Tyrosine metabolism in Enterobacter cloacae EcWSU1
Subsystem of Path2Models BMID000000141065, a genome-scale metabolic model of Enterobacter cloacae EcWSU1. It holds 20 reactions and 25 genes.
The model assigns no subsystems; reactions are grouped by the KEGG pathway of their KEGG reaction, so a group may be only a fragment of its pathway. Arrows are two-way because the pipeline did not curate directions.

reaction | equation | compartment | EC | gene rule | PMID
Succinate-semialdehyde:NADP+ oxidoreductase | 2 H(+) + succinate(2-) + NADPH <-> 4-oxobutanoate + H2O + NADP(+) | intracellular | 1.2.1.16, 1.2.1.79 | EcWSU1_00536 or EcWSU1_04045 or MetaCyc_GHCE_555_MONOMER or MetaCyc_GHCE_4127_MONOMER | -
5-carboxymethyl-2-hydroxymuconic-semialdehyde:NADP+ oxidoreductase | H(+) + H(+) + (3E)-5-oxopent-3-ene-1,2,5-tricarboxylate + NADPH <-> 5-Carboxymethyl-2-hydroxymuconic semialdehyde + H2O + NADP(+) | intracellular | 1.1.1.312, 1.2.1.45 | EcWSU1_00556 | -
3,4-Dihydroxyphenylacetate:oxygen 2,3-oxidoreductase (decyclizing) | H(+) + 5-Carboxymethyl-2-hydroxymuconic semialdehyde <-> dioxygen + (3,4-dihydroxyphenyl)acetate | intracellular | 1.13.11.15 | EcWSU1_00555 or MetaCyc_GHCE_573_MONOMER | -
4-hydroxyphenylacetate,NADH:oxygen oxidoreductase (3-hydroxylating) | H2O + (3,4-dihydroxyphenyl)acetate + NAD(+) <-> H(+) + NADH(2-) + dioxygen + 4-hydroxyphenylacetate | intracellular | 1.14.14.9 | EcWSU1_00546 or EcWSU1_00548 | -
Succinate-semialdehyde:NAD+ oxidoreductase | 2 H(+) + NADH(2-) + succinate(2-) <-> 4-oxobutanoate + H2O + NAD(+) | intracellular | 1.2.1.16, 1.2.1.24 | EcWSU1_00536 or EcWSU1_04045 | -
3,4-dihydroxyphenylethyleneglycol:NAD+ oxidoreductase | 3,4-dihydroxyphenylethyleneglycol + NAD(+) <-> H(+) + NADH(2-) + 3,4-dihydroxymandelaldehyde | intracellular | 1.1.1.1 | EcWSU1_02119 or EcWSU1_02309 or EcWSU1_02588 or MetaCyc_GHCE_2357_MONOMER or MetaCyc_GHCE_2572_MONOMER or MetaCyc_GHCE_3876_MONOMER | -
3-Hydroxyphenylacetate,NADH:oxygen oxidoreductase (3-hydroxylating) | H2O + (3,4-dihydroxyphenyl)acetate + NAD(+) <-> H(+) + NADH(2-) + 3-hydroxyphenylacetate + dioxygen | intracellular | 1.14.14.9 | EcWSU1_00546 or EcWSU1_00548 | -
5-carboxymethyl-2-hydroxymuconic-semialdehyde:NAD+ oxidoreductase | 2 H(+) + NADH(2-) + (3E)-5-oxopent-3-ene-1,2,5-tricarboxylate <-> 5-Carboxymethyl-2-hydroxymuconic semialdehyde + H2O + NAD(+) | intracellular | 1.1.1.312, 1.2.1.45, 1.2.1.60 | EcWSU1_00556 or MetaCyc_GHCE_574_MONOMER | -
4-Hydroxyphenylethanol:NAD+ oxidoreductase | H(+) + NADH(2-) + (4-hydroxyphenyl)acetaldehyde <-> 2-(4-hydroxyphenyl)ethanol + NAD(+) | intracellular | 1.1.1.1, 1.1.1.90 | MetaCyc_GHCE_2357_MONOMER or MetaCyc_GHCE_2572_MONOMER or MetaCyc_GHCE_3876_MONOMER | -
Tyramine:oxygen oxidoreductase(deaminating)(flavin-containing) | H2O + dioxygen + tyramine <-> NH4(+) + hydrogen peroxide + (4-hydroxyphenyl)acetaldehyde | intracellular | 1.4.3.21, 1.4.3.22, 1.4.3.4, 1.4.3.6, 1.4.9.2 | EcWSU1_02051 | -
4-(2-Aminoethyl)-1,2-benzenediol:oxygen oxidoreductase(deaminating)(flavin-containing) | H2O + dopamine + dioxygen <-> 3,4-dihydroxyphenylacetaldehyde + NH4(+) + hydrogen peroxide | intracellular | 1.4.3.21, 1.4.3.4, 1.4.3.6, 1.4.9.2 | EcWSU1_02051 | -
L-Tyrosine:oxygen oxidoreductase (deaminating) | H(+) + H2O + dioxygen + L-tyrosine zwitterion <-> H(+) + NH4(+) + 3-(4-hydroxyphenyl)pyruvate + hydrogen peroxide | intracellular | 1.4.3.2 | EcWSU1_00274 or EcWSU1_02947 | -
L-tyrosine:2-oxoglutarate aminotransferase | 2-oxoglutarate + L-tyrosine zwitterion <-> 3-(4-hydroxyphenyl)pyruvate + L-glutamate | intracellular | 2.6.1.1, 2.6.1.5, 2.6.1.57, 2.6.1.9 | EcWSU1_02947 or EcWSU1_00274 | -
L-tyrosine:pyruvate aminotransferase | pyruvate + L-tyrosine zwitterion <-> 3-(4-hydroxyphenyl)pyruvate + L-alanine zwitterion | intracellular | 2.6.1.58 | EcWSU1_00274 or EcWSU1_02947 | -
4-hydroxy-2-oxo-heptandioate succinate semialdehyde-lyase (pyruvate-forming) | 4-oxobutanoate + pyruvate <-> 4-hydroxy-2-ketopimelate | intracellular | 4.1.2.-, 4.1.2.n4 | EcWSU1_00552 or MetaCyc_GHCE_570_MONOMER | -
R04895 | 2-oxohept-3-enedioate + H2O <-> 4-hydroxy-2-ketopimelate | intracellular | 4.2.1.- | EcWSU1_00553 or MetaCyc_GHCE_571_MONOMER | -
R04131 | H2O + 2-Oxohept-3-enedioate <-> 4-hydroxy-2-ketopimelate | intracellular | 4.2.1.- | EcWSU1_00553 | -
5-Carboxymethyl-2-hydroxymuconate delta2,delta4-2-oxo,delta3-isomerase | (3E)-5-oxopent-3-ene-1,2,5-tricarboxylate <-> 5-Carboxy-2-oxohept-3-enedioate | intracellular | 5.3.3.10 | EcWSU1_00554 | -
5-oxopent-3-ene-1,2,5-tricarboxylate carboxy-lyase | H(+) + 5-Carboxy-2-oxohept-3-enedioate <-> CO(2) + 2-oxohept-3-enedioate | intracellular | 4.1.1.68 | EcWSU1_00557 | -
R04134 | 2-oxohept-3-enedioate <-> 2-Oxohept-3-enedioate | intracellular | 5.3.3.- | EcWSU1_00557 | -